Lactobacillus parabuchneri strain FAM23280 (Tjmoutinho/Lactobacillus): Riboflavin metabolism
Organism: Lentilactobacillus parabuchneri
8 reactions and 7 genes.
The model file names no subsystems; reactions are grouped by the subsystem or pathway that their identifiers have in BiGG, VMH, KEGG or MetaCyc, so a group may be only a fragment of its pathway.

1. D-ribulose 5-phosphate formate-lyase (L-3,4-dihydroxybutan-2-one 4-phosphate-forming), EC 4.1.99.12
   D-Ribulose5-phosphate → Formate + H+ + 3-4-dihydroxy-2-butanone4-phosphate  (cytosol)
   Genes: 152331__SBML_DOT SBML_DOT__peg_._123 and 152331__SBML_DOT SBML_DOT__peg_._123

2. 5-amino-6-(D-ribitylamino)uracil butanedionetransferase, EC 2.5.1.78
   4--1-D-Ribitylamino-5-aminouracil + 3-4-dihydroxy-2-butanone4-phosphate ⇌ 2 H2O + Phosphate + H+ + 6-7-Dimethyl-8--1-D-ribityllumazine  (cytosol)
   Genes: 152331__SBML_DOT SBML_DOT__peg_._122

3. 6,7-Dimethyl-8-(1-D-ribityl)lumazine:6,7-dimethyl-8-(1-D-ribityl)lumazine 2,3-butanediyltransferase, EC 2.5.1.9
   H+ + 2 6-7-Dimethyl-8--1-D-ribityllumazine → Riboflavin + 4--1-D-Ribitylamino-5-aminouracil  (cytosol)
   Genes: 152331__SBML_DOT SBML_DOT__peg_._124

4. ATP:riboflavin 5'-phosphotransferase, EC 2.7.1.26
   ATP + Riboflavin ⇌ ADP + FMN + H+  (cytosol)
   Genes: 152331__SBML_DOT SBML_DOT__peg_._2277 and 152331__SBML_DOT SBML_DOT__peg_._2277

5. ATP:FMN adenylyltransferase, EC 2.7.7.2
   ATP + FMN → PPi + FAD  (cytosol)
   Genes: 152331__SBML_DOT SBML_DOT__peg_._2277 and 152331__SBML_DOT SBML_DOT__peg_._2277

6. GTP 7,8-8,9-dihydrolase (diphosphate-forming), EC 3.5.4.25
   3 H2O + GTP → PPi + Formate + 3 H+ + 2,5-Diamino-6-(5'-phosphoribosylamino)-4-pyrimidineone  (cytosol)
   Genes: 152331__SBML_DOT SBML_DOT__peg_._123

7. 2,5-Diamino-6-hydroxy-4-(5-phosphoribosylamino)-pyrimidine 2-aminohydrolase, EC 3.5.4.26
   H2O + H+ + 2,5-Diamino-6-(5'-phosphoribosylamino)-4-pyrimidineone → NH3 + 5-Amino-6--5-phosphoribosylaminouracil  (cytosol)
   Genes: (152331__SBML_DOT SBML_DOT__peg_._125 and 152331__SBML_DOT SBML_DOT__peg_._125) or 152331__SBML_DOT SBML_DOT__peg_._1432

8. 5-amino-6-(5-phosphoribitylamino)uracil:NADP+ 1'-oxidoreductase, EC 1.1.1.193
   NADP + 5-Amino-6--5-phosphoribitylaminouracil ⇌ NADPH + H+ + 5-Amino-6--5-phosphoribosylaminouracil  (cytosol)
   Genes: 152331__SBML_DOT SBML_DOT__peg_._125 or 152331__SBML_DOT SBML_DOT__peg_._125